Pathway: RNA polymerase - Escherichia coli O104:H4 2009EL-2071 (EAEC)
KEGG pathway eso03020
Organism: Escherichia coli O104:H4 2009EL-2071 (EAEC) (Prokaryotes > Bacteria > Enterobacteria > Escherichia)
Projected from a reference pathway through KEGG orthologs, so not all of it need apply to this organism.
Class: Genetic Information Processing > Transcription

[Genes]
  rpoB (O3O_01420): DNA-directed RNA polymerase subunit beta [K03043; EC 2.7.7.6]
  O3O_01425: DNA-directed RNA polymerase subunit beta' [K03046; EC 2.7.7.6]
  O3O_23125: DNA-directed RNA polymerase subunit alpha [K03040; EC 2.7.7.6]
  rpoZ (O3O_25075): DNA-directed RNA polymerase subunit omega [K03060; EC 2.7.7.6]
